One subsystem of Model Exported from COBRA Toolbox (hongzhonglu/yeast_GEM_multi_omics_analysis), a genome-scale metabolic model of Saccharomyces cerevisiae S288C: 3 reactions.

1. 4-hydroxybenzoate formation
   4-hydroxybenzoyl-CoA + H2O => 4-hydroxybenzoate + CoA + H+  (cytoplasm)

2. geranylgeranyltranstransferase
   geranylgeranyl diphosphate + isopentenyl diphosphate => diphosphate + pentaprenyl diphosphate  (cytoplasm)

3. chorismate pyruvate lyase
   chorismate => 4-hydroxybenzoate + pyruvate  (cytoplasm)

Subsystem: Ubiquinone and other terpenoid-quinone biosynthesis